Organism: Saccharomyces cerevisiae
Category: Metabolic

Reactions
1. Hydrogen Ion + Glycerone phosphate + NADPH => NADP + Glycerol 3-phosphate
2. (2E)-Hexadecenoyl-CoA + Glycerol 3-phosphate => Coenzyme A + 1-palmitoylglycerol 3-phosphate; enzyme: Glycerol-3-phosphate O-acyltransferase (GPT2, SCT1)
3. Palmityl-CoA + 1-palmitoylglycerol 3-phosphate => Coenzyme A + PA(12:0/14:1(11Z)); enzyme: oleoyl-CoA: lysophosphatidate acyltransferase (LOA1, ALE1, TGL4, SLC1, TGL5)
4. Transport: PA(12:0/14:1(11Z)) [Endoplasmic Reticulum] => PA(12:0/14:1(11Z)) [Mitochondrial Outer Membrane]; transporter: ERMES COMPLEX (MMM1, MDM12, MDM10, MDM34)
5. Transport: PA(12:0/14:1(11Z)) [Mitochondrial Outer Membrane] => PA(12:0/14:1(11Z)) [Inner Membrane]; transporter: Ups1/Mdm35p heterodimer (UPS1, MDM35)
6. PA(12:0/14:1(11Z)) + Cytidine triphosphate + Hydrogen Ion => CDP-DG(12:0/14:1(11Z)) + Pyrophosphate; enzyme: Phosphatidate cytidylyltransferase (CDS1, TAM41); EC 2.7.7.41
7. CDP-DG(12:0/14:1(11Z)) + Glycerol 3-phosphate => Cytidine monophosphate + PGP(16:0/16:0) + Hydrogen Ion; enzyme: CDP-diacylglycerol--glycerol-3-phosphate 3-phosphatidyltransferase (PGS1); EC 2.7.8.5
8. Water + PGP(16:0/16:0) => PG(16:0/16:0) + Phosphate; enzyme: Phosphatidylglycerophosphatase GEP4, mitochondrial (GEP4); EC 3.1.3.27
9. PG(16:0/16:0) + CDP-DG(18:1(11Z)/20:1(11Z)) => Cytidine monophosphate + Hydrogen Ion + CL(12:0/14:1(11Z)/18:1(11Z)/20:1(11Z)); enzyme: Cardiolipin synthase (CMP-forming) (CRD1); EC 2.7.8.41
10. CL(12:0/14:1(11Z)/18:1(11Z)/20:1(11Z)) => CL(12:0/14:1(11Z)/18:1(11Z)/20:1(11Z)) (the change is not specified)
11. CL(12:0/14:1(11Z)/18:1(11Z)/20:1(11Z)) => 1-MLCL(0:0/16:0/16:0/16:0); enzyme: lipase Cldp1 (CENPK1137D_3078)
12. 1-MLCL(0:0/16:0/16:0/16:0) => 2-MLCL(16:0/16:0/16:0/0:0)
13. 2-MLCL(16:0/16:0/16:0/0:0) => 2-MLCL(16:0/16:0/16:0/0:0) (the change is not specified)
14. 2-MLCL(16:0/16:0/16:0/0:0) => CL(12:0/14:1(11Z)/18:1(11Z)/20:1(11Z)); enzyme: transacylase Taz1p (CENPK1137D_1833)

Proteins
Glycerol-3-phosphate O-acyltransferase 2 (GPT2, P36148); Glycerol-3-phosphate O-acyltransferase 1 (SCT1, P32784); acyl-CoA:lyso-phospholipid acyltransferase (ALE1, Q08548); Probable 1-acyl-sn-glycerol-3-phosphate acyltransferase (SLC1, P33333); Lipase 4 (TGL4, P36165); Lysophosphatidic acid:oleoyl-CoA acyltransferase 1 (LOA1, Q06508); Lipase 5 (TGL5, Q12043); CDP-diacylglycerol--glycerol-3-phosphate 3-phosphatidyltransferase (PGS1, P25578); Phosphatidate cytidylyltransferase, mitochondrial (TAM41, P53230); Phosphatidylglycerophosphatase GEP4, mitochondrial (GEP4, P38812); Protein UPS1, mitochondrial (UPS1, Q05776); Mitochondrial distribution and morphology protein 34 (MDM34, P53083); Phosphatidate cytidylyltransferase (CDS1, P38221); Mitochondrial distribution and morphology protein 35 (MDM35, O60200); Maintenance of mitochondrial morphology protein 1 (MMM1, P41800); Mitochondrial distribution and morphology protein 10 (MDM10, P18409); Mitochondrial distribution and morphology protein 12 (MDM12, Q92328); Cardiolipin synthase (CMP-forming) (CRD1, Q07560); lipase Cldp1 (CENPK1137D_3078, N1P9W4); transacylase Taz1p (CENPK1137D_1833, N1NWI7)

Metabolites
(2E)-Hexadecenoyl-CoA; 1-MLCL(0:0/16:0/16:0/16:0); 1-palmitoylglycerol 3-phosphate; 2-MLCL(16:0/16:0/16:0/0:0); CDP-DG(12:0/14:1(11Z)); CDP-DG(18:1(11Z)/20:1(11Z)); CL(12:0/14:1(11Z)/18:1(11Z)/20:1(11Z)); Coenzyme A; Cytidine monophosphate; Cytidine triphosphate; Glycerol 3-phosphate; Glycerone phosphate; Hydrogen Ion; NADP; NADPH; PA(12:0/14:1(11Z)); PG(16:0/16:0); PGP(16:0/16:0); Palmityl-CoA; Phosphate; Pyrophosphate; Water

Summary
The biosynthesis of cardiolipin (CL) begins in the endoplasmic reticulum. Glycerone phosphate interacts with an NADPH resulting in the release of NADP and glycerol 3-phosphate. Glycerol 3-phosphate reacts with glycerol-3-phosphate O-acyltransferase resulting in the release of 1-acyl-sn-glycerol 3-phosphate (lysophosphatidic acid or LysoPA). The resulting compound reacts with an acyl-CoA via lysophosphatidate acyltransferase, resulting in the release of a phosphatidic acid (PA or 1,2-diacyl-sn-glycerol 3-phosphate). Phosphatidic acid is transported to the mitochondrial outer membrane. Once in, it gets transported into the mitochondrial inner membrane. The phosphatidic acid reacts with cytidine triphosphate through a phosphatidate cytidyltransferase resulting in the release of a CDP-diacylglycerol (CDP-DG). The resulting compound reacts with a glycerol 3-phosphate through a CDP-diacylglycerol-glycerol-3-phosphate 3-phosphatidyltransferase resulting in the release of cytidine monophosphate and phosphatidylglycerophosphate (PGP). PGP reacts with phosphatidylglycerophosphatase GEP4 resulting in the release of phosphatidylglycerol (PG). PG reacts with a CDP-DG through a cardiolipin synthase resulting in the release of CL and cytidine monophosphate. Cardiolipin remodelling begins with the removal of an acyl chain to form 1-monolysocardiolipin (1-MLCL) via the lipase Cld1p. This is followed by the enzyme Taz1p transferring an acyl chain from a phospholipid (e.g. phosphatidylcholine) to reform cardiolipin.

Pathway: Cardiolipin Biosynthesis CL(12:0/14:1(11Z)/18:1(11Z)/20:1(11Z)) (SMP0005697, PW006495)